Folate biosynthesis in Granulicella mallensis MP5ACTX8
Subsystem of KBase model GCF_000178955.2, a genome-scale metabolic model of Granulicella mallensis MP5ACTX8. It holds 14 reactions and 10 genes.
The model file names no subsystems; reactions are grouped by the subsystem or pathway that their identifiers have in BiGG, VMH, KEGG or MetaCyc, so a group may be only a fragment of its pathway.

reaction | equation | compartment | EC | gene rule | PMID
chorismate:L-glutamine aminotransferase | L-Glutamine + Chorismate ⇌ L-Glutamate + ADC | cytosol | 2.6.1.85 | (ACIX8_RS24705 and ACIX8_RS04030) or ACIX8_RS04030 or (ACIX8_RS24700 and ACIX8_RS24705 and ACIX8_RS01220) | -
7,8-dihydropteroate:L-glutamate ligase (ADP-forming) | ATP + L-Glutamate + Dihydropteroate → ADP + Phosphate + H+ + Dihydrofolate | cytosol | 6.3.2.12, 6.3.2.17 | ACIX8_RS00275 | -
Tetrahydrofolate:L-glutamate gamma-ligase (ADP-forming) | ATP + L-Glutamate + Tetrahydrofolate → ADP + Phosphate + H+ + THF-L-glutamate | cytosol | 6.3.2.17 | ACIX8_RS00275 | -
4-amino-4-deoxychorismate pyruvate-lyase | ADC → Pyruvate + H+ + ABEE | cytosol | 4.1.3.38 | ACIX8_RS24700 and ACIX8_RS01220 | -
2-amino-4-hydroxy-6-hydroxymethyl-7,8-dihydropteridine-diphosphate:4-aminobenzoate 2-amino-4-hydroxydihydropteridine-6-methenyltransferase | ABEE + 2-Amino-4-hydroxy-6-hydroxymethyl-7-8-dihydropteridinediphosphate → PPi + H+ + Dihydropteroate | cytosol | 2.5.1.15 | ACIX8_RS01055 | -
2-amino-4-hydroxy-6-hydroxymethyl-7,8-dihydropteridine:4-aminobenzoate 2-amino-4-hydroxydihydropteridine-6-methenyltransferase | ABEE + 6-hydroxymethyl dihydropterin ⇌ H2O + Dihydropteroate | cytosol | 2.5.1.15 | ACIX8_RS01055 | -
GTP 8,9-hydrolase | H2O + GTP → Formamidopyrimidine nucleoside triphosphate | cytosol | 3.5.4.16 | ACIX8_RS17865 | -
formamidopyrimidine nucleoside triphosphate amidohydrolase | H2O + Formamidopyrimidine nucleoside triphosphate ⇌ Formate + H+ + 2,5-Diaminopyrimidine nucleoside triphosphate | cytosol | 3.5.4.16 | ACIX8_RS17865 | -
2,5-Diaminopyrimidine nucleoside triphosphate mutase | 2,5-Diaminopyrimidine nucleoside triphosphate ⇌ 2,5-Diamino-6-(5'-triphosphoryl-3',4'-trihydroxy-2'-oxopentyl)- amino-4-oxopyrimidine | cytosol | 3.5.4.16 | ACIX8_RS17865 | -
2-Amino-4-hydroxy-6-(erythro-1,2,3-trihydroxypropyl) dihydropteridine triphosphate hydrolase | 2,5-Diamino-6-(5'-triphosphoryl-3',4'-trihydroxy-2'-oxopentyl)- amino-4-oxopyrimidine → H2O + 7,8-Dihydroneopterin 3'-triphosphate | cytosol | 3.5.4.16 | ACIX8_RS17865 | -
2-amino-4-hydroxy-6-(erythro-1,2,3-trihydroxypropyl) dihydropteridine triphosphate lyase | 7,8-Dihydroneopterin 3'-triphosphate ⇌ Triphosphate + 6-Pyruvoyltetrahydropterin | cytosol | 4.2.3.12 | ACIX8_RS17875 and ACIX8_RS17870 | -
2-Amino-4-hydroxy-6-(erythro-1,2,3-trihydroxypropyl) dihydropteridine triphosphate phosphohydrolase (alkaline optimum) | 3 H2O + 7,8-Dihydroneopterin 3'-triphosphate → 3 Phosphate + 3 H+ + Dihydroneopterin | cytosol | 3.1.3.1 | - | -
2-amino-4-hydroxy-6-(D-erythro-1,2,3-trihydroxypropyl)-7,8-dihydropteridine glycolaldehyde-lyase | Dihydroneopterin → Glycolaldehyde + 6-hydroxymethyl dihydropterin | cytosol | 4.1.2.25 | - | -
ATP:2-amino-4-hydroxy-6-hydroxymethyl-7,8-dihydropteridine 6'-pyrophosphotransferase | ATP + 6-hydroxymethyl dihydropterin ⇌ AMP + H+ + 2-Amino-4-hydroxy-6-hydroxymethyl-7-8-dihydropteridinediphosphate | cytosol | 2.7.6.3 | ACIX8_RS00215 | -

Genes: ACIX8_RS01055, ACIX8_RS17865, ACIX8_RS00215, ACIX8_RS17875, ACIX8_RS17870, ACIX8_RS24700, ACIX8_RS01220, ACIX8_RS24705, ACIX8_RS04030, ACIX8_RS00275